One subsystem of Lactobacillus taiwanensis strain 601y (Tjmoutinho/Lactobacillus), a genome-scale metabolic model of Lactobacillus taiwanensis: 15 reactions and 14 genes.
The model file names no subsystems; reactions are grouped by the subsystem or pathway that their identifiers have in BiGG, VMH, KEGG or MetaCyc, so a group may be only a fragment of its pathway.

1. UTP:D-Tagatose 6-phosphate 1-phosphotransferase, EC 2.7.1.11
   UTP + D-Tagatose 6-phosphate <-> UDP + H+ + D-Tagatose 1,6-biphosphate  (cytosol)
   Genes: 508451_._7_._peg_._1157 or 508451_._7_._peg_._1158

2. CTP:D-Tagatose 6-phosphate 1-phosphotransferase, EC 2.7.1.11
   CTP + D-Tagatose 6-phosphate <-> H+ + CDP + D-Tagatose 1,6-biphosphate  (cytosol)
   Genes: 508451_._7_._peg_._1157 or 508451_._7_._peg_._1158

3. ATP:D-tagatose-6-phosphate 1-phosphotransferase, EC 2.7.1.11, 2.7.1.144, 2.7.1.56
   ATP + D-Tagatose 6-phosphate <-> ADP + H+ + D-Tagatose 1,6-biphosphate  (cytosol)
   Genes: 508451_._7_._peg_._1976 or 508451_._7_._peg_._1519 or (508451_._7_._peg_._1157 or 508451_._7_._peg_._1158) or 508451_._7_._peg_._347

4. ITP:D-Tagatose 6-phosphate 1-phosphotransferase, EC 2.7.1.11
   ITP + D-Tagatose 6-phosphate <-> H+ + IDP + D-Tagatose 1,6-biphosphate  (cytosol)
   Genes: 508451_._7_._peg_._1157 or 508451_._7_._peg_._1158

5. D-tagatose 1,6-bisphosphate D-glyceraldehyde-3-phosphate-lyase (glycerone-phosphate-forming), EC 4.1.2.40
   D-Tagatose 1,6-biphosphate <-> Glycerone-phosphate + Glyceraldehyde3-phosphate  (cytosol)
   Genes: 508451_._7_._peg_._758

6. UDPglucose 4-epimerase, EC 5.1.3.2
   UDP-glucose <-> UDP-galactose  (cytosol)
   Genes: 508451_._7_._peg_._1259 or 508451_._7_._peg_._353

7. UDP-D-galactopyranose furanomutase, EC 5.4.99.9
   UDP-galactose <-> UDP-D-galacto-1,4-furanose  (cytosol)
   Genes: 508451_._7_._peg_._662

8. UTP:alpha-D-galactose-1-phosphate uridylyltransferase, EC 2.7.7.10
   UTP + D-Galactose 1-phosphate <-> PPi + UDP-galactose  (cytosol)
   Genes: 508451_._7_._peg_._2016 or 508451_._7_._peg_._346

9. a-galactosidase (stachyose), EC 3.2.1.22
   H2O + Stachyose -> Galactose + Melitose  (cytosol)
   Genes: 508451_._7_._peg_._1585

10. melibiose galactohydrolase, EC 3.2.1.22
   H2O + Melibiose <-> D-Glucose + Galactose  (cytosol)
   Genes: 508451_._7_._peg_._1585

11. ATP:D-galactose 1-phosphotransferase, EC 2.7.1.6
   ATP + Galactose <-> ADP + H+ + D-Galactose 1-phosphate  (cytosol)
   Genes: 508451_._7_._peg_._347

12. Raffinose galactohydrolase, EC 3.2.1.22
   H2O + Melitose -> Sucrose + Galactose  (cytosol)
   Genes: 508451_._7_._peg_._1585

13. sucrose glucohydrolase, EC 3.2.1.10, 3.2.1.20, 3.2.1.48
   H2O + Sucrose -> D-Glucose + D-Fructose  (cytosol)
   Genes: 508451_._7_._peg_._838

14. Lactose 6-phosphate 6-phosphogalactohydrolase, EC 3.2.1.85
   H2O + Lactose-6-phosphate -> beta-D-Glucose + 6-Phospho-D-galactose  (cytosol)
   Genes: 508451_._7_._peg_._2189

15. rxn03838, EC 3.2.1.22
   H2O + Manninotriose -> Galactose + Melibiose  (cytosol)
   Genes: 508451_._7_._peg_._1585

Subsystem: Galactose metabolism